Path2Models BMID000000141032: Glycolysis / Gluconeogenesis
Organism: Ralstonia solanacearum (strain GMI1000)
41 reactions and 71 genes.
The model assigns no subsystems; reactions are grouped by the KEGG pathway of their KEGG reaction, so a group may be only a fragment of its pathway. Arrows are two-way because the pipeline did not curate directions.

1. D-fructose-1,6-bisphosphate D-glyceraldehyde-3-phosphate-lyase (glycerone-phosphate-forming), EC 4.1.2.13
   D-fructofuranose 1,6-bisphosphate(4-) <=> D-glyceraldehyde 3-phosphate + glycerone phosphate  (intracellular)
   Genes: RSc0573 or MetaCyc_GCVU_3927_MONOMER or MetaCyc_GCVU_812_MONOMER or MetaCyc_GCVU_576_MONOMER

2. D-glyceraldehyde-3-phosphate:NAD+ oxidoreductase (phosphorylating), EC 1.2.1.12, 1.2.1.13, 1.2.1.59
   H(+) + NADH(2-) + 3-phosphonato-D-glyceroyl phosphate(4-) <=> D-glyceraldehyde 3-phosphate + NAD(+) + phosphate  (intracellular)
   Genes: RSc2749 or MetaCyc_GCVU_2791_MONOMER

3. D-glyceraldehyde-3-phosphate aldose-ketose-isomerase, EC 5.3.1.1
   glycerone phosphate <=> D-glyceraldehyde 3-phosphate  (intracellular)
   Genes: RSc2064 or MetaCyc_GCVU_2101_MONOMER

4. D-glyceraldehyde-3-phosphate:NADP+ oxidoreductase (phosphorylating), EC 1.2.1.13, 1.2.1.59
   H(+) + 3-phosphonato-D-glyceroyl phosphate(4-) + NADPH <=> NADP(+) + D-glyceraldehyde 3-phosphate + phosphate  (intracellular)
   Genes: RSc2749

5. D-glyceraldehyde-3-phosphate:ferredoxin oxidoreductase, EC 1.2.7.5, 1.2.7.6
   2 H(+) + 3-phospho-D-glycerate + 2 reduced ferredoxin <=> 2 oxidized ferredoxin + H2O + D-glyceraldehyde 3-phosphate  (intracellular)

6. pyruvate:ferredoxin 2-oxidoreductase (CoA-acetylating), EC 1.2.7.-, 1.2.7.1
   H(+) + CO(2) + reduced ferredoxin + acetyl-CoA(4-) <=> CoA + oxidized ferredoxin + pyruvate  (intracellular)
   Genes: RSc1271 or RSc1600 or RSc1601 or RSc1603 or RSc1797 or RSc1798 or RSc1799

7. pyruvate:thiamin diphosphate acetaldehydetransferase (decarboxylating), EC 1.2.4.1, 2.2.1.6, 4.1.1.1
   H(+) + H(+) + pyruvate + Thiamine diphosphate <=> CO(2) + 2-Hydroxyethyl-ThPP  (intracellular)
   Genes: RSc1600 or RSc1797 or RSc1798 or RSc1353 or RSc2076 or RSc2077 or RSc1271 or RSc1601 or RSc1603 or RSc1799 or MetaCyc_GCVU_1630_MONOMER or MetaCyc_GCVU_1831_MONOMER

8. R03270, EC 1.2.4.1
   H(+) + [Dihydrolipoyllysine-residue acetyltransferase] S-acetyldihydrolipoyllysine + Thiamine diphosphate <=> 2-Hydroxyethyl-ThPP + Enzyme N6-(lipoyl)lysine  (intracellular)
   Genes: RSc1600 or RSc1797 or RSc1798 or RSc1271 or RSc1601 or RSc1603 or RSc1799

9. enzyme N6-(dihydrolipoyl)lysine:NAD+ oxidoreductase, EC 1.8.1.4
   H(+) + NADH(2-) + Enzyme N6-(lipoyl)lysine <=> dihydrolipoylprotein + NAD(+)  (intracellular)
   Genes: RSc1271 or RSc1603 or RSc1269 or RSc1270 or RSp1364 or RSc1600 or RSc1601 or RSc1797 or RSc1798 or RSc1799

10. acetyl-CoA:enzyme N6-(dihydrolipoyl)lysine S-acetyltransferase, EC 2.3.1.12
   dihydrolipoylprotein + acetyl-CoA(4-) <=> CoA + [Dihydrolipoyllysine-residue acetyltransferase] S-acetyldihydrolipoyllysine  (intracellular)
   Genes: RSc1601 or RSc1799 or RSc1271 or RSc1600 or RSc1603 or RSc1797 or RSc1798

11. Acetaldehyde:NAD+ oxidoreductase, EC 1.17.1.4, 1.2.1.18, 1.2.1.19, 1.2.1.21, 1.2.1.22, 1.2.1.24, 1.2.1.28, 1.2.1.3, 1.2.1.31, 1.2.1.32, 1.2.1.36, 1.2.1.39, 1.2.1.41, 1.2.1.46, 1.2.1.47, 1.2.1.48, 1.2.1.5, 1.2.1.69, 1.2.1.8, 1.5.1.12
   H2O + acetaldehyde + NAD(+) <=> 2 H(+) + NADH(2-) + acetate  (intracellular)
   Genes: RS02148 or RSc0161 or RSc2350 or RSc3128 or MetaCyc_GCVU_629_MONOMER

12. Acetate:CoA ligase (AMP-forming), EC 6.2.1.1
   diphosphate(3-) + AMP + acetyl-CoA(4-) <=> CoA + acetate + ATP  (intracellular)
   Genes: RS05310 or RS05571 or RSc1952 or MetaCyc_GCVU_3540_MONOMER or MetaCyc_GCVU_4155_MONOMER or MetaCyc_GCVU_4774_MONOMER or MetaCyc_GCVU_1988_MONOMER

13. Acetaldehyde:NADP+ oxidoreductase, EC 1.2.1.3, 1.2.1.4, 1.2.1.5
   H2O + NADP(+) + acetaldehyde <=> 2 H(+) + acetate + NADPH  (intracellular)
   Genes: RS02148 or RSc0161 or RSc2350 or RSc3128

14. Acetate:CoA ligase (ADP-forming), EC 6.2.1.13
   CoA + acetate + ATP <=> acetyl-CoA(4-) + ADP + phosphate  (intracellular)
   Genes: RS05310 or RS05571 or RSc1952

15. ethanol:NAD+ oxidoreductase, EC 1.1.1.1, 1.1.1.6, 1.1.1.71, 1.1.1.78
   H(+) + NADH(2-) + acetaldehyde <=> ethanol + NAD(+)  (intracellular)
   Genes: RS00889 or RSc0181 or RSc0605 or RSc1505 or RSc3130 or RSp0069 or RSc0632 or MetaCyc_GCVU_124_MONOMER or MetaCyc_GCVU_182_MONOMER or MetaCyc_GCVU_1532_MONOMER

16. Ethanol:NADP+ oxidoreductase, EC 1.1.1.1, 1.1.1.184, 1.1.1.191, 1.1.1.2, 1.1.1.21, 1.1.1.215, 1.1.1.263, 1.1.1.265, 1.1.1.283, 1.1.1.71, 1.1.1.72, 1.1.1.79, 1.1.1.91
   H(+) + NADPH + acetaldehyde <=> ethanol + NADP(+)  (intracellular)
   Genes: RSc0632 or RS00889 or RSc0181 or RSc0605 or RSc1505 or RSc3130 or RSp0069

17. ethanol:cytochrome c oxidoreductase, EC 1.1.2.8
   2 H(+) + 2 ferrocytochrome c + acetaldehyde <=> 2 ferricytochrome c + ethanol  (intracellular)
   Genes: RS00889 or RSc0181 or RSc0605 or RSc0632 or RSc1505 or RSc3130 or RSp0069

18. ethanol:cytochrome c oxidoreductase, EC 1.1.2.7
   2 H(+) + 2 a reduced cytochrome cL + acetaldehyde <=> ethanol + 2 Cytochrome cL  (intracellular)
   Genes: RS00889 or RSc0181 or RSc0605 or RSc0632 or RSc1505 or RSc3130 or RSp0069

19. (S)-Lactate:NAD+ oxidoreductase, EC 1.1.1.27
   H(+) + NADH(2-) + pyruvate <=> (S)-lactate + NAD(+)  (intracellular)

20. GTP:oxaloacetate carboxy-lyase (adding GTP;phosphoenolpyruvate-forming), EC 4.1.1.32
   H(+) + oxaloacetate + GTP <=> CO(2) + GDP(2-) + phosphoenolpyruvate  (intracellular)
   Genes: RSc0017 or RSc2358 or MetaCyc_GCVU_17_MONOMER

21. ITP:oxaloacetate carboxy-lyase (adding ITP; phosphoenolpyruvate-forming), EC 4.1.1.32, 4.1.1.49
   H(+) + CO(2) + phosphoenolpyruvate + IDP <=> ITP(3-) + oxaloacetate  (intracellular)
   Genes: RSc0017 or RSc2358

22. ATP:oxaloacetate carboxy-lyase (transphosphorylating;phosphoenolpyruvate-forming), EC 4.1.1.49
   CO(2) + ADP + phosphoenolpyruvate <=> ATP + oxaloacetate  (intracellular)
   Genes: RSc0017 or RSc2358

23. ATP:pyruvate 2-O-phosphotransferase, EC 2.7.1.40
   pyruvate + ATP <=> H(+) + ADP + phosphoenolpyruvate  (intracellular)
   Genes: RSc0572 or RSp1448 or RSc1211 or RSc1421 or MetaCyc_GCVU_4957_MONOMER or MetaCyc_GCVU_575_MONOMER

24. 2-phospho-D-glycerate hydro-lyase (phosphoenolpyruvate-forming), EC 4.2.1.11
   H2O + phosphoenolpyruvate <=> 2-phospho-D-glycerate  (intracellular)
   Genes: RSc1129 or MetaCyc_GCVU_1142_MONOMER

25. 2-Phospho-D-glycerate 2,3-phosphomutase, EC 5.4.2.1, 5.4.2.4
   3-phospho-D-glycerate <=> 2-phospho-D-glycerate  (intracellular)
   Genes: RSc0353 or RSc0499 or RSc2015 or MetaCyc_GCVU_2051_MONOMER or MetaCyc_GCVU_354_MONOMER or MetaCyc_GCVU_501_MONOMER

26. D-Fructose-1,6-bisphosphate 1-phosphohydrolase, EC 3.1.3.11
   H2O + D-fructofuranose 1,6-bisphosphate(4-) <=> beta-D-fructofuranose 6-phosphate(2-) + phosphate  (intracellular)
   Genes: RSc2126 or MetaCyc_GCVU_2163_MONOMER

27. alpha-D-Glucose 6-phosphate ketol-isomerase, EC 5.3.1.9
   beta-D-fructofuranose 6-phosphate(2-) <=> alpha-D-glucose 6-phosphate(2-)  (intracellular)
   Genes: RSc1719 or MetaCyc_GCVU_1754_MONOMER

28. alpha-D-Glucose 1-phosphate 1,6-phosphomutase, EC 5.4.2.10, 5.4.2.2, 5.4.2.5, 5.4.2.6, 5.4.2.8
   alpha-D-glucose 6-phosphate(2-) <=> alpha-D-glucose 1-phosphate(2-)  (intracellular)
   Genes: RSc0691

29. alpha-D-Glucose 6-phosphate ketol-isomerase, EC 5.1.3.15, 5.3.1.9
   alpha-D-glucose 6-phosphate(2-) <=> beta-D-glucose 6-phosphate(2-)  (intracellular)
   Genes: RSc1719

30. D-glucose-6-phosphate aldose-ketose-isomerase, EC 5.3.1.9
   beta-D-fructofuranose 6-phosphate(2-) <=> beta-D-glucose 6-phosphate(2-)  (intracellular)
   Genes: RSc1719 or MetaCyc_GCVU_1754_MONOMER

31. ATP:beta-D-glucose 6-phosphotransferase, EC 2.7.1.1, 2.7.1.2
   H(+) + beta-D-glucose 6-phosphate(2-) + ADP <=> beta-D-glucose + ATP  (intracellular)
   Genes: RSp1557 or MetaCyc_GCVU_5066_MONOMER

32. Polyphosphate:D-glucose 6-phosphotransferase, EC 2.7.1.63
   beta-D-glucose + an oligophosphate <=> an oligophosphate + beta-D-glucose 6-phosphate(2-)  (intracellular)
   Genes: RSp1557

33. Polyphosphate:D-glucose 6-phosphotransferase, EC 2.7.1.63
   an oligophosphate + alpha-D-glucose <=> an oligophosphate + alpha-D-glucose 6-phosphate(2-)  (intracellular)
   Genes: RSp1557

34. ATP:alpha-D-glucose 6-phosphotransferase, EC 2.7.1.1, 2.7.1.2
   H(+) + alpha-D-glucose 6-phosphate(2-) + ADP <=> ATP + alpha-D-glucose  (intracellular)
   Genes: RSp1557

35. alpha-D-Glucose 6-phosphate phosphohydrolase, EC 3.1.3.9
   H2O + alpha-D-glucose 6-phosphate(2-) <=> phosphate + alpha-D-glucose  (intracellular)
   Genes: RSp1557

36. ADP:D-glucose 6-phosphotransferase, EC 2.7.1.147
   H(+) + AMP + alpha-D-glucose 6-phosphate(2-) <=> ADP + alpha-D-glucose  (intracellular)
   Genes: RSp1557

37. D-glucose 1-epimerase, EC 5.1.3.3
   beta-D-glucose <=> alpha-D-glucose  (intracellular)

38. ADP:D-glucose 6-phosphotransferase, EC 2.7.1.147
   H(+) + AMP + beta-D-glucose 6-phosphate(2-) <=> beta-D-glucose + ADP  (intracellular)
   Genes: RSp1557

39. ATP:D-fructose-6-phosphate 1-phosphotransferase, EC 2.7.1.11
   H(+) + D-fructofuranose 1,6-bisphosphate(4-) + ADP <=> ATP + beta-D-fructofuranose 6-phosphate(2-)  (intracellular)
   Genes: RSc2126

40. ADP:D-fructose-6-phosphate 1-phosphotransferase, EC 2.7.1.146
   H(+) + AMP + D-fructofuranose 1,6-bisphosphate(4-) <=> ADP + beta-D-fructofuranose 6-phosphate(2-)  (intracellular)
   Genes: RSc2126

41. ATP:3-phospho-D-glycerate 1-phosphotransferase, EC 2.7.2.3
   3-phosphonato-D-glyceroyl phosphate(4-) + ADP <=> 3-phospho-D-glycerate + ATP  (intracellular)
   Genes: RSc0571 or MetaCyc_GCVU_574_MONOMER

Genes: RSc0573, MetaCyc_GCVU_3927_MONOMER, MetaCyc_GCVU_812_MONOMER, MetaCyc_GCVU_576_MONOMER, RS02148, RSc0161, RSc2350, RSc3128, MetaCyc_GCVU_629_MONOMER, RSc0632, RS00889, RSc0181, RSc0605, RSc1505, RSc3130, RSp0069, MetaCyc_GCVU_124_MONOMER, MetaCyc_GCVU_182_MONOMER, MetaCyc_GCVU_1532_MONOMER, RSc1600, RSc1797, RSc1798, RSc1353, RSc2076, RSc2077, RSc1271, RSc1601, RSc1603, RSc1799, MetaCyc_GCVU_1630_MONOMER, MetaCyc_GCVU_1831_MONOMER, RSc0572, RSp1448, RSc1211, RSc1421, MetaCyc_GCVU_4957_MONOMER, MetaCyc_GCVU_575_MONOMER, RSc1129, MetaCyc_GCVU_1142_MONOMER, RSc0353, RSc0499, RSc2015, MetaCyc_GCVU_2051_MONOMER, MetaCyc_GCVU_354_MONOMER, MetaCyc_GCVU_501_MONOMER, RSc2749, MetaCyc_GCVU_2791_MONOMER, RSc2064, MetaCyc_GCVU_2101_MONOMER, RSc2126, MetaCyc_GCVU_2163_MONOMER, RSc1719, MetaCyc_GCVU_1754_MONOMER, RSc0691, RSp1557, MetaCyc_GCVU_5066_MONOMER, RSc1269, RSc1270, RSp1364, RSc0571, MetaCyc_GCVU_574_MONOMER, RSc0017, RSc2358, MetaCyc_GCVU_17_MONOMER, RS05310, RS05571, RSc1952, MetaCyc_GCVU_3540_MONOMER, MetaCyc_GCVU_4155_MONOMER, MetaCyc_GCVU_4774_MONOMER, MetaCyc_GCVU_1988_MONOMER